Organism: Mus musculus
Category: Metabolite Pathway / Metabolic

Description:
A triglyceride (TG, triacylglycerol, TAG, or triacylglyceride) is an ester derived from glycerol and three fatty acids. Triglycerides are the main constituents of body fat in humans and other animals, as well as vegetable fat. They are also present in the blood to enable the bidirectional transference of adipose fat and blood glucose from the liver, and are a major component of human skin oils. (Wikipedia) De novo biosynthesis of triglycerides is also known as the phosphatidic acid pathway, and it is mainly associated with the liver and adipose tissue. All membrane-localized enzymes are coloured dark green in the image. First, dihydroxyacetone phosphate (or glycerone phosphate) from glycolysis is used by the cytosolic enzyme glycerol-3-phosphate dehydrogenase [NAD(+)] to synthesize sn-glycerol 3-phosphate. Second, the mitochondrial outer membrane enzyme glycerol-3-phosphate acyltransferase esterifies an acyl-group to the sn-1 position of sn-glycerol 3-phosphate to form 1-acyl-sn-glycerol 3-phosphate (lysophosphatidic acid or LPA). The next three steps are localized to the endoplasmic reticulum membrane. The enzyme 1-acyl-sn-glycerol-3-phosphate acyltransferase converts LPA into phosphatidic acid (1,2-diacyl-sn-glycerol 3-phosphate) by esterifying an acyl-group to the sn-2 position of the glycerol backbone. Next, magnesium-dependent phosphatidate phosphatase catalyzes the conversion of phosphatidic acid into diacylglycerol. Last, the enzyme diacylglycerol O-acyltransferase synthesizes triacylglycerol from diacylglycerol and a fatty acyl-CoA.

Reactions among these elements:
1. PA(20:0/16:0) + Water => DG(20:0/16:0/0:0) + Phosphate; enzyme: Phosphatidate phosphatase (Lpin1)
2. DG(20:0/16:0/0:0) + Stearoyl-CoA => TG(20:0/16:0/18:0) + Coenzyme A; enzyme: Diacylglycerol O-acyltransferase
3. Dihydroxyacetone phosphate + NADH => Glycerol 3-phosphate + NAD; enzyme: Glycerol-3-phosphate dehydrogenase [NAD(+)], cytoplasmic (Gpd1)
4. Eicosanoyl-CoA + Glycerol 3-phosphate => Coenzyme A + LysoPA(20:0/0:0); enzyme: Glycerol-3-phosphate acyltransferase (Gpam)

Proteins:
Glycerol-3-phosphate dehydrogenase [NAD(+)], cytoplasmic (Gpd1, P13707); Glycerol-3-phosphate dehydrogenase [NAD(+)], cytoplasmic (Gpd1, Q5DTS5); Glycerol-3-phosphate acyltransferase; 1-acyl-sn-glycerol-3-phosphate acyltransferase

Genes in the diagram:
Gpam, Agpat1, Lpin1, Dgat1

Metabolites:
Coenzyme A; DG(20:0/16:0/0:0); Dihydroxyacetone phosphate; Eicosanoyl-CoA; Glycerol 3-phosphate; Hydrogen Ion; LysoPA(20:0/0:0); NAD; NADH; PA(20:0/16:0); Phosphate; Stearoyl-CoA; TG(20:0/16:0/18:0); Water

References:
PMID 3027100, PMID 3755721, PMID 3015943, PMID 1721057, PMID 16682971, PMID 16141072, PMID 9299423, PMID 14656967, PMID 15367102, PMID 11792863, PMID 11138012, PMID 9789033

Pathway: De Novo Triacylglycerol Biosynthesis TG(20:0/16:0/18:0) (SMP0139075)